Glycine cleavage system in Porphyromonas gingivalis W83
Subsystem of Porphyromonas_gingivalis_W83_SEED_model (yw595/SEED), a genome-scale metabolic model of Porphyromonas gingivalis W83. It holds 3 reactions and 4 genes.

1. S-aminomethyldihydrolipoylprotein:(6S)-tetrahydrofolate (rxn06600), EC 2.1.2.10
   Tetrahydrofolate + S-Aminomethyldihydrolipoylprotein => NH3 + 5-10-Methylenetetrahydrofolate + Dihydrolipolprotein  (cytosol)
   Genes: peg.1335 and peg.822

2. dihydrolipoylprotein:NAD+ oxidoreductase (rxn06493), EC 1.8.1.4
   NAD + Dihydrolipolprotein <=> NADH + H+ + Lipoylprotein  (cytosol)
   Genes: (peg.1120 and peg.822) or (peg.704) or (peg.822)

3. glycine:lipoylprotein oxidoreductase (decarboxylating and (rxn06377), EC 1.4.4.2
   Glycine + H+ + Lipoylprotein => CO2 + S-Aminomethyldihydrolipoylprotein  (cytosol)
   Genes: peg.1120